One subsystem of CS_bin_14_pep (JianfengLiu1/Biohydrogen_GEMs_iMeta), a genome-scale metabolic model of an organism or community that the file does not name: 20 reactions and 4 genes.
The model file names no subsystems; reactions are grouped by the subsystem or pathway that their identifiers have in BiGG, VMH, KEGG or MetaCyc, so a group may be only a fragment of its pathway.

1. Acyl-CoA dehydrogenase (dodecanoyl-CoA), EC 1.3.3.6, 1.3.8.7, 1.3.8.8, 1.3.99.-, 1.3.99.3
   Dodecanoyl-CoA (n-C12:0CoA) + FAD <=> Trans-Dodec-2-enoyl-CoA + FADH2  (cytosol)

2. 3-hydroxyacyl-CoA dehydratase (3-hydroxydodecanoyl-CoA), EC 4.2.1.17, 4.2.1.74
   (S)-3-Hydroxydodecanoyl-CoA <=> Trans-Dodec-2-enoyl-CoA + H2O  (cytosol)
   Genes: CS_bin_14_GM000055 or CS_bin_14_GM000881

3. 3-cis-2-trans-enoyl-CoA isomerase, EC 5.3.3.8
   Tetradecenoyl-CoA (n-C14:1CoA) <=> Trans-Tetradec-2-enoyl-CoA  (cytosol)
   Genes: CS_bin_14_GM000055 or CS_bin_14_GM000881

4. 3-hydroxyacyl-CoA dehydratase (3-hydroxytetradecanoyl-CoA), EC 4.2.1.17, 4.2.1.74
   (S)-3-Hydroxytetradecanoyl-CoA <=> H2O + Trans-Tetradec-2-enoyl-CoA  (cytosol)
   Genes: CS_bin_14_GM000055 or CS_bin_14_GM000881

5. 3-cis-2-trans-enoyl-CoA isomerase, EC 5.3.3.8
   Hexadecenoyl-CoA (n-C16:1CoA) <=> Trans-Hexadec-2-enoyl-CoA  (cytosol)
   Genes: CS_bin_14_GM000055 or CS_bin_14_GM000881

6. 3-hydroxyacyl-CoA dehydratase (3-hydroxyhexadecanoyl-CoA), EC 4.2.1.17, 4.2.1.74
   (S)-3-Hydroxyhexadecanoyl-CoA <=> H2O + Trans-Hexadec-2-enoyl-CoA  (cytosol)
   Genes: CS_bin_14_GM000055 or CS_bin_14_GM000881

7. 3-cis-2-trans-enoyl-CoA isomerase, EC 5.3.3.8
   Octadecenoyl-CoA (n-C18:1CoA) <=> Trans-Octadec-2-enoyl-CoA  (cytosol)
   Genes: CS_bin_14_GM000055 or CS_bin_14_GM000881

8. 3-hydroxyacyl-CoA dehydratase (3-hydroxyoctadecanoyl-CoA), EC 4.2.1.134, 4.2.1.17
   (S)-3-Hydroxyoctadecanoyl-CoA <=> H2O + Trans-Octadec-2-enoyl-CoA  (cytosol)
   Genes: CS_bin_14_GM000055 or CS_bin_14_GM000881

9. 3-hydroxyacyl-CoA dehydratase (3-hydroxyhexanoyl-CoA), EC 4.2.1.17, 4.2.1.74
   (S)-3-Hydroxyhexanoyl-CoA <=> H2O + Trans-Hex-2-enoyl-CoA  (cytosol)
   Genes: CS_bin_14_GM000055 or CS_bin_14_GM000881

10. 3-hydroxyacyl-CoA dehydratase (3-hydroxyoctanoyl-CoA), EC 4.2.1.17, 4.2.1.74
   (S)-3-Hydroxyoctanoyl-CoA <=> H2O + Trans-Oct-2-enoyl-CoA  (cytosol)
   Genes: CS_bin_14_GM000055 or CS_bin_14_GM000881

11. 3-hydroxyacyl-CoA dehydratase (3-hydroxydecanoyl-CoA), EC 4.2.1.17, 4.2.1.74
   (S)-3-Hydroxydecanoyl-CoA <=> Trans-Dec-2-enoyl-CoA + H2O  (cytosol)
   Genes: CS_bin_14_GM000055 or CS_bin_14_GM000881

12. 3-hydroxyacyl-CoA dehydrogenase (acetoacetyl-CoA), EC 1.1.1.35
   Acetoacetyl-CoA + H+ + NADH <=> (S)-3-Hydroxybutanoyl-CoA + NAD+  (cytosol)

13. 3-hydroxyacyl-CoA dehydratase (3-hydroxybutanoyl-CoA), EC 4.2.1.150, 4.2.1.17, 4.2.1.55
   (S)-3-Hydroxybutanoyl-CoA <=> Crotonoyl-CoA + H2O  (cytosol)
   Genes: CS_bin_14_GM000055 or CS_bin_14_GM000881

14. 3-hydroxyacyl-CoA dehydrogenase (3-oxooctadecanoyl-CoA), EC 1.1.1.35
   (S)-3-Hydroxyoctadecanoyl-CoA + NAD+ => 3-Oxooctadecanoyl-CoA + H+ + NADH  (cytosol)
   Genes: CS_bin_14_GM000881

15. Acetyl-CoA acyltransferase (hexadecanoyl-CoA), (r)
   3-Oxooctadecanoyl-CoA + CoA <=> Acetyl-CoA + Palmitoyl-CoA (n-C16:0CoA)  (cytosol)

16. Acetyl-CoA C-acyltransferase (hexanoyl-CoA) (r), EC 2.3.1.9
   Acetyl-CoA + Hexanoyl-CoA (n-C6:0CoA) <=> 3-Oxooctanoyl-CoA + CoA  (cytosol)

17. Acetyl-CoA C-acyltransferase (decanoyl-CoA) (r), EC 2.3.1.9
   Acetyl-CoA + Decanoyl-CoA (n-C10:0CoA) <=> 3-Oxododecanoyl-CoA + CoA  (cytosol)

18. 3-hydroxyacyl-CoA dehydrogenase (3-oxododecanoyl-CoA), EC 1.1.1.211, 1.1.1.35
   3-Oxododecanoyl-CoA + H+ + NADH <=> (S)-3-Hydroxydodecanoyl-CoA + NAD+  (cytosol)

19. Acetyl-CoA carboxylase, EC 6.4.1.2
   Acetyl-CoA + ATP + Bicarbonate => ADP + H+ + Malonyl CoA + Phosphate  (cytosol)
   Genes: CS_bin_14_GM001460

20. Malonyl-CoA-ACP transacylase, EC 2.3.1.-, 2.3.1.0, 2.3.1.39, 2.3.1.85, 2.3.1.86
   Acyl carrier protein + Malonyl CoA <=> CoA + Malonyl-[acyl-carrier protein]  (cytosol)
   Genes: CS_bin_14_GM001713

Genes: CS_bin_14_GM001460, CS_bin_14_GM000055, CS_bin_14_GM000881, CS_bin_14_GM001713

Subsystem: Membrane Lipid Metabolism